AGORA2 Bacillus cereus HuA2 9: Phenylalanine metabolism
Organism: Bacillus cereus HuA2 9
18 reactions and 40 genes.

1. 3-deoxy-D-arabino-heptulosonate 7-phosphate synthetase (DDPA), EC 4.1.2.15
   D-Erythrose 4-phosphate + H2O + Phosphoenolpyruvate => 2-Dehydro-3-deoxy-D-arabino-heptonate 7-phosphate + phosphate  (cytosol)
   Genes: unknown genes and IG9_RS02155

2. 3-dehydroquinate synthase (DHQS), EC 4.2.3.4
   2-Dehydro-3-deoxy-D-arabino-heptonate 7-phosphate => 3-Dehydroquinate + phosphate  (cytosol)
   Genes: WP_002135277.1 or IG9_RS17150

3. 3-dehydroquinate dehydratase, irreversible (DHQTi), EC 4.2.1.10
   3-Dehydroquinate => 3-Dehydroshikimate + H2O  (cytosol)
   Genes: IG9_RS09005 or WP_002138298.1

4. 3-Dehydroshikimate hydro-lyase (DHSKDH), EC 4.2.1.118
   3-Dehydroshikimate => Protocatechuate + H2O  (cytosol)
   Genes: WP_002126948.1

5. shikimate dehydrogenase (SHK3Dr), EC 1.1.1.25
   3-Dehydroshikimate + H+ + NADPH <=> NADP+ + Shikimate  (cytosol)
   Genes: IG9_RS09655 or WP_002138395.1

6. shikimate kinase (SHKK), EC 2.7.1.71
   ATP + Shikimate => ADP + H+ + Shikimate 5-phosphate  (cytosol)
   Genes: 1053204.3.1897_1.peg

7. 3-phosphoshikimate 1-carboxyvinyltransferase (PSCVT), EC 2.5.1.19
   Phosphoenolpyruvate + Shikimate 5-phosphate <=> 5-O-(1-Carboxyvinyl)-3-phosphoshikimate + phosphate  (cytosol)
   Genes: 1053204.3.3502.peg or 1053204.3.443.peg

8. chorismate synthase (CHORS), EC 4.2.3.5
   5-O-(1-Carboxyvinyl)-3-phosphoshikimate => chorismate + phosphate  (cytosol)
   Genes: 1053204.3.3506_9.peg or 1053204.3.446_9.peg

9. chorismate mutase (CHORM), EC 5.4.99.5
   chorismate => Prephenate  (cytosol)
   Genes: 1053204.3.2333_10.peg or 1053204.3.2334_10.peg or 1053204.3.447_10.peg

10. L-arogenate aminotransferase (LAGAT)
   L-Arogenate + 2-Oxoglutarate <=> L-glutamate + Prephenate  (cytosol)
   Genes: IG9_RS17955 or WP_002086789.1

11. Phenylalanine Transaminase (PHETA1), EC 2.6.1.1, 2.6.1.42, 2.6.1.5, 2.6.1.57, 2.6.1.58, 2.6.1.9
   2-Oxoglutarate + L-phenylalanine <=> L-glutamate + keto-phenylpyruvate  (cytosol)
   Genes: 1053204.3.1350_21.peg or 1053204.3.136_21.peg or 1053204.3.192_21.peg or 1053204.3.3066_21.peg or 1053204.3.3475_16_21.peg or 1053204.3.3475_16_21.peg or 1053204.3.3504_17_20.peg or 1053204.3.3504_17_20.peg or 1053204.3.445_17_20.peg or 1053204.3.445_17_20.peg or 1053204.3.4687_21.peg or 1053204.3.4692_21.peg or 1053204.3.540_21.peg or 1053204.3.5692_21.peg or 1053204.3.59_21.peg or 1053204.3.69_21.peg

12. D-Phenylalanine:2-oxoglutarate aminotransferase (PHEAT)
   2-Oxoglutarate + D-Phenylalanine <=> D-Glutamate + keto-phenylpyruvate  (cytosol)
   Genes: WP_016092681.1 or WP_016093585.1

13. L-arogenate:2-oxoglutarate aminotransferase (LARGNAT), EC 2.6.1.57
   L-Arogenate + Oxaloacetate <=> L-aspartate + Prephenate  (cytosol)
   Genes: 1053204.3.1350_21.peg or 1053204.3.136_21.peg or 1053204.3.192_21.peg or 1053204.3.3066_21.peg or 1053204.3.3475_16_21.peg or 1053204.3.3475_16_21.peg or 1053204.3.3504_17_20.peg or 1053204.3.3504_17_20.peg or 1053204.3.445_17_20.peg or 1053204.3.445_17_20.peg or 1053204.3.4687_21.peg or 1053204.3.4692_21.peg or 1053204.3.540_21.peg or 1053204.3.5692_21.peg or 1053204.3.59_21.peg or 1053204.3.69_21.peg

14. prephenate dehydratase (PPNDH), EC 4.2.1.51
   H+ + Prephenate => CO2 + H2O + keto-phenylpyruvate  (cytosol)
   Genes: 1053204.3.2097_13.peg

15. 3,4-dihydroxy-L-phenylalanine:oxygen oxidoreductase (deaminating) (DHLPHEOR)
   2 L-dopa <=> 2 3-(4-hydroxyphenyl)pyruvate + 2 Ammonium  (cytosol)
   Genes: WP_016093015.1

16. HMR_6802, EC 2.1.1.-
   N-methyltyraminium + S-Adenosyl-L-methionine => Hordenine + S-Adenosyl-L-homocysteine + H+  (cytosol)
   Genes: IG9_RS18675 or WP_016093068.1

17. ATP:L-phenylalanine adenylyltransferase (PHEADT)
   ATP + L-phenylalanine <=> H+ + N-Adenylyl-L-phenylalanine + Diphosphate  (cytosol)
   Genes: WP_016092651.1

18. L-Phenylalanine ammonia-lyase (PhAL)
   L-phenylalanine <=> trans-Cinnamate + Ammonium  (cytosol)
   Genes: IG9_RS05855 or WP_002066582.1

Genes: 1053204.3.2333_10.peg, 1053204.3.2334_10.peg, 1053204.3.447_10.peg, 1053204.3.3506_9.peg, 1053204.3.446_9.peg, IG9_RS02155, WP_016093015.1, WP_002135277.1, IG9_RS17150, IG9_RS09005, WP_002138298.1, WP_002126948.1, IG9_RS18675, WP_016093068.1, IG9_RS17955, WP_002086789.1, 1053204.3.1350_21.peg, 1053204.3.136_21.peg, 1053204.3.192_21.peg, 1053204.3.3066_21.peg, 1053204.3.3475_16_21.peg, 1053204.3.3504_17_20.peg, 1053204.3.445_17_20.peg, 1053204.3.4687_21.peg, 1053204.3.4692_21.peg, 1053204.3.540_21.peg, 1053204.3.5692_21.peg, 1053204.3.59_21.peg, 1053204.3.69_21.peg, WP_016092651.1, WP_016092681.1, WP_016093585.1, 1053204.3.2097_13.peg, 1053204.3.3502.peg, 1053204.3.443.peg, IG9_RS05855, WP_002066582.1, IG9_RS09655, WP_002138395.1, 1053204.3.1897_1.peg